One subsystem of 546.470 (emmamglass/ProbioticsAndWomensHealth), a genome-scale metabolic model of Citrobacter freundii: 7 reactions and 13 genes.
The model file names no subsystems; reactions are grouped by the subsystem or pathway that their identifiers have in BiGG, VMH, KEGG or MetaCyc, so a group may be only a fragment of its pathway.
The model names genes by KEGG entries, such as cyo:CD187_01515. These are probably homologs, not this organism's own genes.

reaction | equation | compartment | EC | gene rule | PMID
Pimelyl-[Acyl-Carrier Protein] Methyl Ester Hydrolase | O-[S-(6-methoxycarbonylhexanoyl)pantetheine-4'-phosphoryl]-L-serine(1-) residue + H2O <-> 7-Hydroxy-7-oxoheptanoyl-[acyl-carrier protein] + Methanol | cytosol | 3.1.1.85 | cyo:CD187_01515 or gsu:GSU2628 | -
Biotin:CoA ligase (AMP-forming) | BIOT + ATP -> Biotinyl-5-AMP + PPi | cytosol | 6.2.1.11, 6.3.4.10, 6.3.4.11 | cyo:CD187_22810 | -
Biotinyl-5'-AMP:apo-[carboxylase] ligase (AMP-forming) | Apo-[carboxylase] + Biotinyl-5-AMP <-> Holo-[carboxylase] + AMP + 2 H+ | cytosol | 6.3.4.10, 6.3.4.11, 6.3.4.15 | cyo:CD187_22810 | -
S-Adenosyl-L-Methionine:Malonyl-Coa O-Methyltransferase | Malonyl-CoA + S-Adenosyl-L-methionine <-> Malonyl-CoA methyl ester + S-Adenosyl-homocysteine | cytosol | 2.1.1.197 | cyo:CD187_16295 or ipo:Ilyop_0229 or van:VAA_03227 or kco:BWI95_12635 or tho:SP60_05695 | -
6-Carboxyhexanoyl-Coa:L-Alanine C-Carboxyhexanoyltransferase (Decarboxylating) | Pimeloyl-CoA + L-Alanine + H+ <-> 8-Amino-7-oxononanoate + CoA + CO2 | cytosol | 2.3.1.47 | cyo:CD187_16300 | -
7,8-diaminonanoate transaminase | S-Adenosyl-L-methionine + 8-Amino-7-oxononanoate <-> S-Adenosyl-4-methylthio-2-oxobutanoate + 7-8-Diaminononanoate | cytosol | 2.6.1.62 | cpar:CUC49_03660 | -
7,8-Diaminononanoate:carbon-dioxide cyclo-ligase | 7-8-Diaminononanoate + ATP + CO2 -> Dethiobiotin + ADP + Phosphate + 3 H+ | cytosol | 6.3.3.3 | cfq:C2U38_12435 or cyo:CD187_16290 or sgl:SG1466 | -

Subsystem: Biotin metabolism